Saccharomyces cerevisiae-O-971.6734299392424 (SandraCastilloPriego/CarveFungi): Alanine, aspartate and glutamate metabolism
Organism: Saccharomyces cerevisiae
19 reactions and 32 genes.
The model file names no subsystems; reactions are grouped by the subsystem or pathway that their identifiers have in BiGG, VMH, KEGG or MetaCyc, so a group may be only a fragment of its pathway.

reaction | equation | compartment | EC | gene rule | PMID
L-Aspartate:2-oxoglutarate aminotransferase (2.6.1.1) | L-glutamate + oxaloacetate(2-) <-> 2-oxoglutarate + L-aspartate | mitochondrion | 2.6.1.1 | NP_013243.1 or NP_012816.1 | -
L-Aspartate:2-oxoglutarate aminotransferase (2.6.1.1) | L-glutamate + oxaloacetate(2-) <-> 2-oxoglutarate + L-aspartate | peroxisome | 2.6.1.1 | - | -
L-Alanine:2-oxoglutarate aminotransferase (2.6.1.2) | L-glutamate + pyruvate -> 2-oxoglutarate + L-alanine zwitterion | mitochondrion | 2.6.1.2 | NP_013190.1 | -
L-Alanine:glyoxylate aminotransferase (2.6.1.44) | L-alanine zwitterion + glyoxylate -> glycine zwitterion + pyruvate | cytosol | 2.6.1.44 | NP_116623.1 | -
L-Alanine:glyoxylate aminotransferase (2.6.1.44) | L-alanine zwitterion + glyoxylate -> glycine zwitterion + pyruvate | peroxisome | 2.6.1.44 | - | -
succinate-semialdehyde:NADP+ oxidoreductase (1.2.1.16|1.2.1.79) | water + NADP(3-) + succinicate semialdehyde(1-) -> 2 H+ + NADPH(4-) + succinate(2-) | cytosol | 1.2.1.16, 1.2.1.79 | NP_009560.1 | -
L-glutamate:NADP+ oxidoreductase (deaminating) (1.4.1.3|1.4.1.4|1.4.1.13) | 2-oxoglutarate + H+ + NADPH(4-) + ammonium -> L-glutamate + water + NADP(3-) | cytosol | 1.4.1.3, 1.4.1.4, 1.4.1.13 | NP_015020.3 or NP_009339.1 or NP_010110.1 | -
L-Aspartate:2-oxoglutarate aminotransferase (2.6.1.1) | L-glutamate + oxaloacetate(2-) <-> 2-oxoglutarate + L-aspartate | cytosol | 2.6.1.1 | NP_013127.2 | -
L-glutamate:NAD+ oxidoreductase (transaminating) (1.4.1.14) | 2-oxoglutarate + L-glutamine zwitterion + H+ + NADH(2-) -> 2 L-glutamate + NAD(1-) | cytosol | 1.4.1.14 | NP_010110.1 | -
L-glutamate 1-carboxy-lyase (4-aminobutanoate-forming) (4.1.1.15) | L-glutamate -> 4-aminobutanoate + carbon dioxide | cytosol | 4.1.1.15 | NP_013976.1 | -
4-aminobutanoate:2-oxoglutarate aminotransferase (2.6.1.19) | 4-aminobutanoate + 2-oxoglutarate + H+ -> L-glutamate + succinicate semialdehyde(1-) | cytosol | 2.6.1.19 | NP_011533.3 | -
L-Glutamate:ammonia ligase (ADP-forming) (6.3.1.2) | ATP(4-) + L-glutamate + ammonium -> ADP(3-) + L-glutamine zwitterion + H+ + hydrogenphosphate | cytosol | 6.3.1.2 | NP_015360.2 | -
(1.4.1.13|1.4.7.1|3.5.1.2|3.5.1.38|4.3.3.6|6.3.4.2|6.3.5.2|6.3.5.4|6.3.5.5) | L-glutamine zwitterion + water -> L-glutamate + ammonium | cytosol | 1.4.1.13, 1.4.7.1, 3.5.1.2, 3.5.1.38, 4.3.3.6, 6.3.4.2, 6.3.5.2, 6.3.5.4, 6.3.5.5, 1.4.1.14, 4.3.2.10, 6.3.5.13 | NP_013944.1 or NP_010110.1 or NP_012637.4 or NP_009514.1 or NP_012405.2 or NP_014066.1 or NP_116596.1 or NP_013814.1 or NP_013813.1 or NP_011640.1 or NP_015471.1 | -
L-glutamine:D-fructose-6-phosphate isomerase (deaminating) (2.6.1.16) | beta-D-fructofuranose 6-phosphate(2-) + L-glutamine zwitterion -> alpha-D-glucosamine 6-phosphate + L-glutamate | cytosol | 2.6.1.16 | NP_012818.1 | -
L-aspartate:L-glutamine amido-ligase (AMP-forming) (6.3.5.4) | L-aspartate + ATP(4-) + L-glutamine zwitterion + water -> AMP(2-) + L-asparagine zwitterion + L-glutamate + H+ + diphosphate(3-) | cytosol | 6.3.5.4 | NP_011640.1 or NP_015471.1 | -
L-asparagine amidohydrolase (3.5.1.1|3.5.1.38|3.5.5.4) | L-asparagine zwitterion + water -> L-aspartate + ammonium | cytosol | 3.5.1.1, 3.5.1.38, 3.5.5.4 | NP_013256.1 or NP_013259.1 or NP_013258.1 or NP_010607.3 or NP_013261.1 or NP_012102.1 | -
L-Citrulline:L-aspartate ligase (AMP-forming) (6.3.4.5) | L-aspartate + ATP(4-) + L-citrulline zwitterion -> AMP(2-) + (N(omega)-L-arginino)succinate(1-) + H+ + diphosphate(3-) | cytosol | 6.3.4.5 | NP_014583.2 | -
2-(Nomega-L-arginino)succinate arginine-lyase (fumarate-forming) (4.3.2.1) | (N(omega)-L-arginino)succinate(1-) <-> L-argininium + fumarate(2-) | cytosol | 4.3.2.1 | NP_011882.1 | -
L-glutamate:NAD+ oxidoreductase (deaminating) (1.4.1.2|1.4.1.3) | 2-oxoglutarate + H+ + NADH(2-) + ammonium -> L-glutamate + water + NAD(1-) | cytosol | 1.4.1.2, 1.4.1.3 | NP_010066.1 | -

Genes: NP_009560.1, NP_013944.1, NP_010110.1, NP_012637.4, NP_009514.1, NP_012405.2, NP_014066.1, NP_116596.1, NP_013814.1, NP_013813.1, NP_011640.1, NP_015471.1, NP_010066.1, NP_015020.3, NP_009339.1, NP_013127.2, NP_013243.1, NP_012816.1, NP_012818.1, NP_011533.3, NP_013190.1, NP_116623.1, NP_013256.1, NP_013259.1, NP_013258.1, NP_010607.3, NP_013261.1, NP_012102.1, NP_013976.1, NP_011882.1, NP_015360.2, NP_014583.2